Model Exported from COBRA Toolbox (emilpaulitz/PCM): Pyrimidine metabolism
Organism: an organism or community that the file does not name
32 reactions and 85 genes.

1. carbamoyl-phosphate:L-aspartate carbamoyltransferase (R01397), EC 2.1.3.2
   Aspartate + Carbamoyl phosphate → Orthophosphate + H+, proton + N-Carbamoyl-L-aspartate  (chloroplast)
   Genes: LOC4345071

2. ATP:dTDP phosphotransferase (R02093), EC 2.7.4.6
   Adenosine 5-triphosphate + H+, proton + dTDP ⇌ Adenosine 5-diphosphate + dTTP  (chloroplast)
   Genes: LOC4352460 or lcl_NC_029267.1_prot_XP_015618263.1_1817 or lcl_NC_029267.1_prot_XP_025877982.1_1818

3. ATP:UMP phosphotransferase (R00158), EC 2.7.4.14, 2.7.4.22
   Adenosine 5-triphosphate + Uridine 5-phosphate ⇌ Adenosine 5-diphosphate + Uridine diphosphate  (chloroplast)
   Genes: LOC4324465

4. ATP:dCDP phosphotransferase (R02326), EC 2.7.4.6
   Adenosine 5-triphosphate + H+, proton + dCDP ⇌ Adenosine 5-diphosphate + dCTP  (chloroplast)
   Genes: LOC4352460 or lcl_NC_029267.1_prot_XP_015618263.1_1817 or lcl_NC_029267.1_prot_XP_025877982.1_1818

5. ATP:dUDP phosphotransferase (R02331), EC 2.7.4.6
   Adenosine 5-triphosphate + dUDP ⇌ Adenosine 5-diphosphate + dUTP  (chloroplast)
   Genes: LOC4352460 or lcl_NC_029267.1_prot_XP_015618263.1_1817 or lcl_NC_029267.1_prot_XP_025877982.1_1818

6. ATP:CMP phosphotransferase (R00512), EC 2.7.4.14, 2.7.4.25
   Adenosine 5-triphosphate + Cytidine 5-monophosphate ⇌ Adenosine 5-diphosphate + CDP  (chloroplast)
   Note: Imported from aragem model, gpr from Uniprot

7. ATP:CDP phosphotransferase (R00570), EC 2.7.4.6
   Adenosine 5-triphosphate + CDP → Adenosine 5-diphosphate + Cytidine triphosphate  (chloroplast)
   Genes: LOC4352460 or lcl_NC_029267.1_prot_XP_015618263.1_1817 or lcl_NC_029267.1_prot_XP_025877982.1_1818

8. dUTP nucleotidohydrolase (R02330), EC 3.6.1.39
   H2O, water + dUTP → Orthophosphate + H+, proton + dUDP  (chloroplast)
   Genes: lcl_NC_001320.1_prot_NP_039387.2_29 or lcl_NC_001320.1_prot_NP_039390.1_32 or lcl_NC_029256.1_prot_XP_015611861.1_1072 or lcl_NC_029256.1_prot_XP_015611868.1_1073 or lcl_NC_029256.1_prot_XP_015612195.1_5158 or lcl_NC_029256.1_prot_XP_015621602.1_2914 or lcl_NC_029256.1_prot_XP_015621603.1_2915 or lcl_NC_029256.1_prot_XP_015621895.1_2917 or lcl_NC_029256.1_prot_XP_015629945.1_4076 or lcl_NC_029256.1_prot_XP_015640858.1_231 or lcl_NC_029256.1_prot_XP_015643188.1_192 or lcl_NC_029257.1_prot_XP_015625409.1_3229 or lcl_NC_029257.1_prot_XP_015625492.1_2274 or lcl_NC_029257.1_prot_XP_015625719.1_3594 or lcl_NC_029257.1_prot_XP_015626823.1_3684 or lcl_NC_029257.1_prot_XP_025879360.1_2273 or lcl_NC_029258.1_prot_XP_015627776.1_3363 or lcl_NC_029258.1_prot_XP_015627981.1_2981 or lcl_NC_029258.1_prot_XP_015629196.1_2024 or lcl_NC_029258.1_prot_XP_015630429.1_2852 or lcl_NC_029258.1_prot_XP_015631084.1_4710 or lcl_NC_029258.1_prot_XP_015632347.1_3567 or lcl_NC_029258.1_prot_XP_015632348.1_3568 or lcl_NC_029258.1_prot_XP_015632959.1_4164 or lcl_NC_029258.1_prot_XP_015632960.1_4165 or lcl_NC_029258.1_prot_XP_025879721.1_4315 or lcl_NC_029258.1_prot_XP_025879843.1_2853 or lcl_NC_029259.1_prot_XP_015635530.1_1170 or lcl_NC_029259.1_prot_XP_015636344.1_1224 or lcl_NC_029259.1_prot_XP_015636345.1_1226 or lcl_NC_029259.1_prot_XP_015636346.1_1225 or lcl_NC_029260.1_prot_XP_015639468.1_3116 or lcl_NC_029261.1_prot_XP_015641145.1_2877 or lcl_NC_029261.1_prot_XP_015641788.1_1068 or lcl_NC_029261.1_prot_XP_015642900.1_504 or lcl_NC_029261.1_prot_XP_015643053.1_2853 or lcl_NC_029261.1_prot_XP_015643811.1_3382 or lcl_NC_029262.1_prot_XP_015644696.1_659 or lcl_NC_029262.1_prot_XP_015647418.1_3237 or lcl_NC_029263.1_prot_XP_015650840.1_1027 or lcl_NC_029263.1_prot_XP_015650841.1_1028 or lcl_NC_029263.1_prot_XP_015650860.1_2554 or lcl_NC_029264.1_prot_XP_015611662.1_1659 or lcl_NC_029264.1_prot_XP_015611663.1_1660 or lcl_NC_029265.1_prot_XP_025876436.1_1313 or lcl_NC_029266.1_prot_XP_015615510.1_1533 or lcl_NC_029266.1_prot_XP_015615546.1_462 or lcl_NC_029266.1_prot_XP_015617529.1_463 or lcl_NC_029266.1_prot_XP_015617767.1_2106 or lcl_NC_029266.1_prot_XP_025877313.1_2339 or lcl_NC_029267.1_prot_XP_015618799.1_795 or lcl_NC_029267.1_prot_XP_015618800.1_796 or lcl_NC_029267.1_prot_XP_015620084.1_878 or lcl_NC_029267.1_prot_XP_015620085.1_879
   Note: Evidence and GPR from Uniprot or BRENDA

9. ATP:dTMP phosphotransferase (R02094), EC 2.7.4.12, 2.7.4.9
   Adenosine 5-triphosphate + H+, proton + dTMP → Adenosine 5-diphosphate + dTDP  (chloroplast)
   Genes: LOC4344056
   Note: Imported from aragem model, gpr from Uniprot

10. ATP:thymidine 5'-phosphotransferase (R01567), EC 2.7.1.145, 2.7.1.21
   Adenosine 5-triphosphate + H+, proton + Thymidine → Adenosine 5-diphosphate + dTMP  (chloroplast)
   Genes: LOC4331376
   Note: Imported from aragem model, gpr from Uniprot

11. ATP:deoxyuridine 5'-phosphotransferase (R02099), EC 2.7.1.145, 2.7.1.21
   Adenosine 5-triphosphate + H+, proton + Deoxyuridine → Adenosine 5-diphosphate + dUMP  (chloroplast)
   Genes: LOC4331376
   Note: Imported from aragem model, gpr from Uniprot

12. 5,10-methylenetetrahydrofolate,NADPH:dUMP C-methyltransferase (R06613), EC 2.1.1.148
   Nicotinamide adenine dinucleotide phosphate - reduced + H+, proton + 5,10-Methylenetetrahydrofolate + dUMP → Nicotinamide adenine dinucleotide phosphate + 5,6,7,8-Tetrahydrofolate + dTMP  (chloroplast)
   Genes: lcl_NC_029258.1_prot_XP_015628119.1_4836 or lcl_NC_029258.1_prot_XP_015631311.1_1670
   Note: Evidence and GPR from Uniprot or BRENDA

13. 5,6-Dihydrouracil:NADP+ oxidoreductase (R00978), EC 1.3.1.2
   Nicotinamide adenine dinucleotide phosphate + 5,6-Dihydrouracil ⇌ Nicotinamide adenine dinucleotide phosphate - reduced + H+, proton + Uracil  (chloroplast)
   Genes: LOC4330657 or lcl_NC_029257.1_prot_XP_015627074.1_3946

14. 5,6-Dihydrothymine:NADP+ oxidoreductase (R01415), EC 1.3.1.2
   Nicotinamide adenine dinucleotide phosphate + (R)-5,6-Dihydrothymine ⇌ Nicotinamide adenine dinucleotide phosphate - reduced + H+, proton + Thymine  (chloroplast)
   Genes: LOC4330657 or lcl_NC_029257.1_prot_XP_015627074.1_3946

15. (S)-dihydroorotate amidohydrolase (R01993), EC 3.5.2.3
   H2O, water + (S)-Dihydroorotate ⇌ 2 H+, proton + N-Carbamoyl-L-aspartate  (chloroplast)
   Genes: LOC4325542

16. dUTP nucleotidohydrolase (R02100), EC 3.6.1.23
   H2O, water + H+, proton + dUTP → Diphosphate, Pyrophosphate + dUMP  (chloroplast)
   Genes: unknown gene
   Note: Evidence and GPR from Uniprot or BRENDA

17. UMP:diphosphate phospho-alpha-D-ribosyltransferase (R00966), EC 2.4.2.9
   Diphosphate, Pyrophosphate + Uridine 5-phosphate ⇌ Uracil + 5-Phosphoribosyl 1-pyrophosphate  (chloroplast)
   Genes: LOC4338981

18. orotidine-5'-phosphate:diphosphate phospho-alpha-D-ribosyl-transferase (R01870), EC 2.4.2.10
   Diphosphate, Pyrophosphate + Orotidine 5'-phosphate ⇌ 2 H+, proton + 5-Phosphoribosyl 1-pyrophosphate + Orotate  (chloroplast)
   Genes: Potri.003G198500 or Potri.001G026300
   Note: Evidence and GPR from Uniprot or BRENDA

19. 3-ureidopropanoate amidohydrolase (R00905), EC 3.5.1.6
   H2O, water + H+, proton + 3-Ureidopropionate → CO2, carbon dioxide + Ammonia + beta-Alanine  (chloroplast)
   Genes: unknown gene
   Note: Evidence and GPR from Uniprot or BRENDA

20. cytidine aminohydrolase (R01878), EC 3.5.4.5
   H2O, water + H+, proton + Cytidine → Ammonia + Uridine  (chloroplast)
   Genes: Potri.006G150600 or Potri.018G066400
   Note: Evidence and GPR from Uniprot or BRENDA

21. UTP:formate 2'-oxidoreductase (R11635), EC 1.1.98.6
   Formate + Uridine triphosphate + H+, proton → H2O, water + CO2, carbon dioxide + dUTP  (chloroplast)
   Note: Evidence and GPR from Uniprot or BRENDA

22. cytidine-5'-monophosphate phosphohydrolase (R00511), EC 3.1.3.5, 3.1.3.91
   H2O, water + Cytidine 5-monophosphate → Orthophosphate + Cytidine  (chloroplast)
   Genes: lcl_NC_029256.1_prot_XP_015619172.1_1397 or lcl_NC_029256.1_prot_XP_015619176.1_1396
   Note: Evidence and GPR from Uniprot or BRENDA

23. uridine 5'-monophosphate phosphohydrolase (R00963), EC 3.1.3.5
   H2O, water + Uridine 5-phosphate → Orthophosphate + Uridine  (chloroplast)
   Genes: lcl_NC_029256.1_prot_XP_015619172.1_1397 or lcl_NC_029256.1_prot_XP_015619176.1_1396
   Note: Evidence and GPR from Uniprot or BRENDA

24. 5,6-dihydrouracil amidohydrolase (R02269), EC 3.5.2.2
   H2O, water + 5,6-Dihydrouracil ⇌ 3-Ureidopropionate  (chloroplast)
   Genes: unknown gene
   Note: Evidence and GPR from Uniprot or BRENDA

25. deoxycytidine aminohydrolase (R02485), EC 3.5.4.5
   H2O, water + H+, proton + Deoxycytidine → Ammonia + Deoxyuridine  (chloroplast)
   Genes: Potri.006G150600 or Potri.018G066400
   Note: Evidence and GPR from Uniprot or BRENDA

26. uracil hydro-lyase (adding D-ribose 5-phosphate;pseudouridine-5'-phosphate-forming) (R01055), EC 4.2.1.70
   2 H+, proton + Uracil + D-Ribose 5-phosphate ⇌ H2O, water + Pseudouridine 5'-phosphate  (chloroplast)
   Genes: Potri.013G154200 or Potri.009G048600 or Potri.002G014366 or Potri.005G199300 or Potri.002G014432 or Potri.005G247000 or Potri.001G254001
   Note: Evidence and GPR from Uniprot or BRENDA

27. dCTP aminohydrolase (R02325), EC 3.5.4.13
   H2O, water + dCTP → Ammonia + 3 H+, proton + dUTP  (chloroplast)
   Note: Evidence and GPR from Uniprot or BRENDA

28. ATP:pseudouridine 5'-phosphotransferase (R03315), EC 2.7.1.83
   Adenosine 5-triphosphate + H+, proton + Pseudouridine → Adenosine 5-diphosphate + Pseudouridine 5'-phosphate  (chloroplast)
   Genes: Potri.004G151600 or Potri.004G152100
   Note: Evidence and GPR from Uniprot or BRENDA

29. dCMP aminohydrolase (R01663), EC 3.5.4.12
   H2O, water + H+, proton + dCMP → Ammonia + dUMP  (chloroplast)
   Genes: Potri.012G097800 or Potri.015G096400
   Note: Evidence and GPR from Uniprot or BRENDA

30. ATP:UDP phosphotransferase (R00156), EC 2.7.4.6
   Adenosine 5-triphosphate + Uridine diphosphate → Adenosine 5-diphosphate + Uridine triphosphate  (chloroplast)
   Genes: LOC4352460 or lcl_NC_029267.1_prot_XP_015618263.1_1817 or lcl_NC_029267.1_prot_XP_025877982.1_1818

31. (S)-dihydroorotate:quinone oxidoreductase (R01868), EC 1.3.5.2
   Quinone + (S)-Dihydroorotate → Hydroquinone + Orotate  (chloroplast)
   Genes: lcl_NC_029259.1_prot_XP_015633939.1_3538
   Note: Evidence and GPR from Uniprot or BRENDA

32. orotidine-5'-phosphate carboxy-lyase (UMP-forming) (R00965), EC 4.1.1.23
   Orotidine 5'-phosphate → CO2, carbon dioxide + 2 H+, proton + Uridine 5-phosphate  (chloroplast)
   Genes: Potri.003G198500 or Potri.001G026300
   Note: Evidence and GPR from Uniprot or BRENDA